One subsystem of AGORA 1.03 Nevskia ramosa DSM 11499, a genome-scale metabolic model of Nevskia ramosa DSM 11499: 3 reactions and 8 genes.

- H+ + NADPH + 7alpha-hydroxycholest-4-en-3-one -> NADP+ + 7alpha-hydroxy-5beta-cholestan-3-one in the cytosol. Aldo-Keto Reductase Family 1, Member D1 (Delta 4-3-Ketosteroid-5-Beta-Reductase) (EC 1.3.99.6), encoded by g.207204.CDS.1026.
- choloyl-CoA(4-) + H2O -> Cholate + CoA + H+ in the cytosol. Palmitoyl Coenzyme A Hydrolase, encoded by g.207204.CDS.2006.
- NAD+ + 5beta-cholestane-3alpha,7alpha,26-triol <-> H+ + NADH + 3alpha,7alpha-dihydroxy-5beta-cholestan-26-al in the cytosol. Alcohol Dehydrogenase Bile Acid Biosynthesis, encoded by g.207204.CDS.2462 or g.207204.CDS.1925 or g.207204.CDS.3411 or g.207204.CDS.3213 or g.207204.CDS.2127 or g.207204.CDS.2374.

Genes: g.207204.CDS.1026, g.207204.CDS.2006, g.207204.CDS.2462, g.207204.CDS.1925, g.207204.CDS.3411, g.207204.CDS.3213, g.207204.CDS.2127, g.207204.CDS.2374

Subsystem: Bile acid synthesis